One subsystem of AGORA2 Enterococcus faecalis ERV85, a genome-scale metabolic model of Enterococcus faecalis ERV85, version 2.01: 5 reactions and 6 genes.

- Dimethylallyl diphosphate + Isopentenyl diphosphate -> Geranyl diphosphate + Diphosphate in the cytosol. Dimethylallyltranstransferase (EC 2.5.1.1), encoded by HMPREF1342_RS07080 and unknown genes. Rhea 22411; KEGG R01658; MetaNetX MNXR97512.
- Geranyl diphosphate + Isopentenyl diphosphate -> Farnesyl diphosphate + Diphosphate in the cytosol. Geranyltranstransferase (EC 2.5.1.10), encoded by unknown genes and HMPREF1342_RS07080) or HMPREF1342_RS07080. Rhea 19364; KEGG R02003; MetaNetX MNXR99634.
- Farnesyl diphosphate + Isopentenyl diphosphate -> 2-trans,6-trans,10-trans-geranylgeranyl diphosphate(3-) + Diphosphate in the cytosol. Farnesyltranstransferase (EC 2.5.1.29), encoded by (HMPREF1342_RS16745 or HMPREF1342_RS11265) or HMPREF1342_RS16750. MetaNetX MNXR55435.
- Farnesyl diphosphate + Isopentenyl diphosphate -> Diphosphate + trans,trans,cis-Geranylgeranyl diphosphate in the cytosol. Farnesyltranstransferase (Trans, Trans, Cis-Geranylgeranyl Diphosphate-Generating) (EC 2.5.1.-), encoded by HMPREF1342_RS13205. MetaNetX MNXR99666.
- H+ + NADH + O2 + squalene -> (S)-2,3-epoxysqualene + H2O + NAD+ in the cytosol. Squalene epoxidase (nad[c]), encoded by WP_002383705.1. MetaNetX MNXR4898.

Genes: HMPREF1342_RS07080, HMPREF1342_RS16745, HMPREF1342_RS11265, HMPREF1342_RS16750, HMPREF1342_RS13205, WP_002383705.1

Subsystem: Cholesterol metabolism